Aromatic Compounds Degradation, Toluene Pathway in an organism or community that the file does not name
Subsystem of C3R17 (sirno/niche_expansion_data), a genome-scale metabolic model of an organism or community that the file does not name. It holds 11 reactions and 1 gene.
The model file names no subsystems; reactions are grouped by the subsystem or pathway that their identifiers have in BiGG, VMH, KEGG or MetaCyc, so a group may be only a fragment of its pathway.

1. Catechol 2 3 dioxygenase (CAT23DOX), EC 1.13.11.2
   O2 + Catechol → 2-Hydroxymuconate semialdehyde  (cytosol)

2. 2 hydroxymuconic semi aldehyde (HMSH), EC 3.7.1.9
   H2O + 2-Hydroxymuconate semialdehyde → Formate + 2 H+ + 2-Oxopent-4-enoate  (cytosol)
   Genes: SEED_fig_6666666_289152_peg_1923

3. Toluene monooxygenase  pWW0 (PXMO), EC 1.14.13.-
   H+ + NADH + O2 + P-methyltoluene → H2O + NAD+ + 4-methylbenzyl alcohol  (cytosol)

4. Benzyl alcohol dehydrogenase (4MBZALDH), EC 1.1.1.90
   NAD+ + 4-methylbenzyl alcohol → H+ + NADH + P-methylbenzaldehyde  (cytosol)

5. Benzaldehyde dehydrogenase (4MBZDH), EC 1.2.1.28, 1.2.1.3, 1.2.1.7
   H2O + NAD+ + P-methylbenzaldehyde → 2 H+ + NADH + P-toluate  (cytosol)

6. Benzoate 1 2 dioxygenase (PTOLDOX), EC 1.14.12.-
   H+ + NADH + O2 + P-toluate → NAD+ + Cis-1,2-Dihydroxy-4-methylcyclohexa-3,5-diene-1-carboxylate  (cytosol)

7. 1 2 dihydrodihydroxybenzoate dehydrogenase (DH4MCHCDH), EC 1.3.1.67
   NAD+ + Cis-1,2-Dihydroxy-4-methylcyclohexa-3,5-diene-1-carboxylate → CO2 + NADH + 4-Methylcatechol  (cytosol)

8. Catechol 2 3 dioxygenase (4MCAT23DOX), EC 1.13.11.2
   O2 + 4-Methylcatechol → H+ + 2-Hydroxy-5-methyl-cis,cis-muconic semialdehyde  (cytosol)

9. 2 hydroxymuconic semi aldehyde  p xylene (HMSH2), EC 3.7.1.9
   H2O + 2-Hydroxy-5-methyl-cis,cis-muconic semialdehyde → Formate + H+ + 2-Hydroxy-cis-hex-2,4-dienoate  (cytosol)
   Genes: SEED_fig_6666666_289152_peg_1923

10. 2 oxopent 4 enoate hydratase p xylene (OP4ENH2), EC 4.2.1.132
   H2O + 2-Hydroxy-cis-hex-2,4-dienoate → 4-Hydroxy-2-oxohexanoic acid  (cytosol)

11. 4-hydroxy-2-oxopentanoate aldolase(p-xylene) (HOPNTAL2), EC 4.1.3.43
   4-Hydroxy-2-oxohexanoic acid → Propanal + Pyruvate  (cytosol)